A KEGG organism pathway
Organism: Bifidobacterium animalis subsp. lactis V9 (Prokaryotes > Bacteria > Actinomycetota > Bifidobacterium)
Derived from the reference map by orthology, which does not show that the pathway is active here.

Reactions:
  L-Alanine <=> D-Alanine (R00401, EC 5.1.1.1). Catalysed by alanine racemase: BalV_0563.
  D-Alanine => D-Alanyl-D-alanine. ATP + 2 D-Alanine <=> ADP + Orthophosphate + D-Alanyl-D-alanine (R01150, EC 6.3.2.4). Catalysed by D-alanine-D-alanine ligase: BalV_0241.
  D-Glutamate => 5-Oxo-D-proline. D-Glutamate <=> 5-Oxo-D-proline + H2O (R01583, EC 4.2.1.48). Catalysed by D-glutamate cyclase: BalV_0138.
  D-Glutamate => UDP-N-acetylmuramoyl-L-alanyl-D-glutamate. ATP + UDP-N-acetylmuramoyl-L-alanine + D-Glutamate <=> ADP + Orthophosphate + UDP-N-acetylmuramoyl-L-alanyl-D-glutamate (R02783, EC 6.3.2.9). Catalysed by UDP-N-acetylmuramoylalanine--D-glutamate ligase: BalV_1164.
  L-Glutamate <=> D-Glutamate (R00260, EC 5.1.1.3). Catalysed by glutamate racemase: BalV_1226.
  LL-2,6-Diaminoheptanedioate <=> meso-2,6-Diaminoheptanedioate (R02735, EC 5.1.1.7). Catalysed by diaminopimelate epimerase: BalV_1225.
  meso-2,6-Diaminoheptanedioate => L-Lysine. meso-2,6-Diaminoheptanedioate <=> L-Lysine + CO2 (R00451, EC 4.1.1.20). Catalysed by diaminopimelate decarboxylase: BalV_1373.

This pathway is D-Amino acid metabolism - Bifidobacterium animalis subsp. lactis V9.
KEGG pathway blv00470
Class: Metabolism > Metabolism of other amino acids
